AGORA2 Acinetobacter baumannii AB 2008 15 34 7: Purine synthesis
Organism: Acinetobacter baumannii AB 2008 15 34 7
12 reactions and 11 genes.

1. adenylsuccinate lyase (ADSL1r), EC 4.3.2.2
   N6-(1,2-Dicarboxyethyl)-AMP <=> AMP + Fumarate  (cytosol)
   Genes: B751_RS0102655

2. adenylosuccinate lyase (ADSL2r), EC 4.3.2.2
   (S)-2-[5-Amino-1-(5-phospho-D-ribosyl)imidazole-4-carboxamido]succinate <=> 5-Amino-1-(5-Phospho-D-ribosyl)imidazole-4-carboxamide + Fumarate  (cytosol)
   Genes: B751_RS0102655

3. Phosphoribosylaminoimidazolecarboxamide Formyltransferase (AICART), EC 2.1.2.3
   10-Formyltetrahydrofolate + 5-Amino-1-(5-Phospho-D-ribosyl)imidazole-4-carboxamide <=> 5-Formamido-1-(5-phospho-D-ribosyl)imidazole-4-carboxamide + 5,6,7,8-Tetrahydrofolate  (cytosol)
   Genes: 1221255.3.2717_12.peg

4. IMP Cyclohydrolase (IMPC), EC 2.1.2.3, 3.5.4.10
   H2O + IMP <=> 5-Formamido-1-(5-phospho-D-ribosyl)imidazole-4-carboxamide  (cytosol)
   Genes: 1221255.3.2717_12.peg

5. Glutamine Phosphoribosyldiphosphate Amidotransferase (GLUPRT), EC 2.4.2.14
   L-glutamine + H2O + 5-Phospho-alpha-D-ribose 1-diphosphate => L-glutamate + Diphosphate + 5-Phospho-beta-D-ribosylamine  (cytosol)
   Genes: 1221255.3.3576.peg

6. phosphoribosylglycinamide synthetase (PRAGS), EC 6.3.4.13
   ATP + Glycine + 5-Phospho-beta-D-ribosylamine => ADP + N1-(5-Phospho-D-ribosyl)glycinamide + H+ + phosphate  (cytosol)
   Genes: 1221255.3.2718.peg

7. phosphoribosylglycinamide formyltransferase, irreversible (GARFTi), EC 2.1.2.2
   10-Formyltetrahydrofolate + N1-(5-Phospho-D-ribosyl)glycinamide => N2-Formyl-N1-(5-phospho-D-ribosyl)glycinamide + H+ + 5,6,7,8-Tetrahydrofolate  (cytosol)
   Genes: 1221255.3.1402_4.peg or 1221255.3.395_3.peg

8. Phosphoribosylformylglycinamidine Synthase (PRFGS), EC 6.3.5.3
   ATP + N2-Formyl-N1-(5-phospho-D-ribosyl)glycinamide + L-glutamine + H2O => ADP + 2-(Formamido)-N1-(5-phospho-D-ribosyl)acetamidine + L-glutamate + H+ + phosphate  (cytosol)
   Genes: 1221255.3.417_5_6.peg or 1221255.3.417_5_6.peg

9. phosphoribosylaminoimidazole synthase (PRAIS), EC 6.3.3.1
   ATP + 2-(Formamido)-N1-(5-phospho-D-ribosyl)acetamidine => ADP + 5-amino-1-(5-phospho-D-ribosyl)imidazole + 2 H+ + phosphate  (cytosol)
   Genes: 1221255.3.396_8.peg

10. Phosphoribosylaminoimidazole carboxylase (AIRC4), EC 4.1.1.21
   5-amino-1-(5-phospho-D-ribosyl)imidazole + ATP + Bicarbonate => 5-amino-1-(5-phospho-D-ribosyl)imidazole-4-carboxylate + ADP + H+ + phosphate  (cytosol)
   Genes: 1221255.3.3509_9.peg

11. phosphoribosylaminoimidazolesuccinocarboxamide synthase (PRASCSi), EC 6.3.2.6
   5-amino-1-(5-phospho-D-ribosyl)imidazole-4-carboxylate + L-aspartate + ATP => (S)-2-[5-Amino-1-(5-phospho-D-ribosyl)imidazole-4-carboxamido]succinate + ADP + H+ + phosphate  (cytosol)
   Genes: 1221255.3.1459_10.peg

12. GAR transformylase-T (GART), EC 2.1.2.-
   ATP + Formate + N1-(5-Phospho-D-ribosyl)glycinamide => ADP + N2-Formyl-N1-(5-phospho-D-ribosyl)glycinamide + H+ + phosphate  (cytosol)
   Genes: B751_RS0107370